AGORA2 Pediococcus acidilactici 7 4: NAD metabolism
Organism: Pediococcus acidilactici 7 4
8 reactions and 6 genes.
Reactions are grouped by the subsystem they have in other AGORA2 strains.

1. NAD Kinase (NADK), EC 2.7.1.23
   ATP + NAD+ -> ADP + H+ + NADP+  (cytoplasm)
   Genes: 563194.3.peg.1755
   Rhea 18632; KEGG R00104; MetaNetX MNXR101882

2. NAD kinase (dTTP) (NADK2), EC 2.7.1.23
   dTTP + NAD+ -> dTDP + H+ + NADP+  (cytoplasm)
   Genes: 563194.3.peg.1755
   MetaNetX MNXR94325

3. Purine-Nucleoside Phosphorylase (PNP), EC 2.4.2.-, 2.4.2.1
   phosphate + N-Ribosylnicotinamide <-> H+ + Nicotinamide + alpha-D-Ribose 1-phosphate  (cytoplasm)
   Genes: 563194.3.peg.1796
   KEGG R02294; MetaNetX MNXR103048

4. nicotinamidase (NNAM), EC 3.5.1.19
   H2O + Nicotinamide -> Nicotinate + Ammonium  (cytoplasm)
   Genes: 563194.3.peg.1188
   MetaNetX MNXR83458

5. NAPRTase (NAPRT), EC 2.4.2.11
   H+ + Nicotinate + 5-Phospho-alpha-D-ribose 1-diphosphate -> Nicotinate D-ribonucleotide + Diphosphate  (cytoplasm)
   Genes: 563194.3.peg.1489
   MetaNetX MNXR101910

6. Nicotinate-Nucleotide Adenylyltransferase (NNATr), EC 2.7.7.1, 2.7.7.18
   ATP + H+ + Nicotinate D-ribonucleotide -> Deamino-NAD+ + Diphosphate  (cytoplasm)
   Genes: 563194.3.652.peg
   Rhea 22863; KEGG R03005; MetaNetX MNXR101978

7. NAD synthase (nh3) (NADS1), EC 6.3.1.5, 6.3.5.1
   ATP + Deamino-NAD+ + Ammonium -> AMP + H+ + NAD+ + Diphosphate  (cytoplasm)
   Genes: 563194.3.1488.peg
   Rhea 21191; KEGG R00189; MetaNetX MNXR101897

8. nucleotide phosphatase (NP1_r), EC 2.4.2.1
   H+ + Nicotinate + alpha-D-Ribose 1-phosphate <-> Nicotinate D-ribonucleoside + phosphate  (cytoplasm)
   Genes: 563194.3.peg.1796
   MetaNetX MNXR3856